# Cardiolipin Biosynthesis CL(10:0/16:0/a-21:0/23:0) (SMP0178276, PW179968)

Organism: Homo sapiens
Category: Metabolite Pathway / Metabolic

## Description
Cardiolipin (CL) is an important component of the inner mitochondrial membrane where it constitutes about 20% of the total lipid composition. It is essential for the optimal function of numerous enzymes that are involved in mitochondrial energy metabolism (Wikipedia). Cardiolipin biosynthesis occurs mainly in the mitochondria, but there also exists an alternative synthesis route for CDP-diacylglycerol that takes place in the endoplasmic reticulum. This second route may supplement this pathway. All membrane-localized enzymes are coloured dark green in the image. First, dihydroxyacetone phosphate (or glycerone phosphate) from glycolysis is used by the cytosolic enzyme glycerol-3-phosphate dehydrogenase [NAD(+)] to synthesize sn-glycerol 3-phosphate. Second, the mitochondrial outer membrane enzyme glycerol-3-phosphate acyltransferase esterifies an acyl-group to the sn-1 position of sn-glycerol 3-phosphate to form 1-acyl-sn-glycerol 3-phosphate (lysophosphatidic acid or LPA). Third, the enzyme 1-acyl-sn-glycerol-3-phosphate acyltransferase converts LPA into phosphatidic acid (PA or 1,2-diacyl-sn-glycerol 3-phosphate) by esterifying an acyl-group to the sn-2 position of the glycerol backbone. PA is then transferred to the inner mitochondrial membrane to continue cardiolipin synthesis. Fourth, magnesium-dependent phosphatidate cytidylyltransferase catalyzes the conversion of PA into CDP-diacylglycerol. Fifth, CDP-diacylglycerol--glycerol-3-phosphate 3-phosphatidyltransferase synthesizes phosphatidylglycerophosphate (PGP). Sixth, phosphatidylglycerophosphatase and protein-tyrosine phosphatase dephosphorylates PGP to form phosphatidylglycerol (PG). Last, cardiolipin synthase catalyzes the synthesis of cardiolipin by transferring a phosphatidyl group from a second CDP-diacylglycerol to PG. It requires a divalent metal cation cofactor.

## References
PMID 16678169, PMID 21173190, PMID 22409430, PMID 16460752, PMID 24549054, PMID 7772607, PMID 14702039, PMID 17974005